SRR9220520.asm1 (Gibbons-Lab/2021_microbiome_course_data): genome-scale metabolic model of an organism or community that the file does not name
File SRR9220520.asm1.xml.gz in the GitHub repository Gibbons-Lab/2021_microbiome_course_data.
Description: This model was built with CarveMe version 1.5.1

The model has 2206 reactions, 1428 metabolites and 556 genes. Metabolites by compartment: cytosol 948, extracellular space 249, periplasm 231.
The model file names no subsystems; reactions are grouped by the subsystem or pathway that their identifiers have in BiGG, VMH, KEGG or MetaCyc, so a group may be only a fragment of its pathway.

Subsystems (reactions, genes):
- Exchange and demand reactions: 248, 0
- Transport, Inner Membrane: 200, 96
- Transport: 162, 129
- Cofactor and Prosthetic Group Biosynthesis: 98, 68
- Alternate Carbon Metabolism: 97, 73
- Nucleotide Salvage Pathway: 92, 43
- Glycerophospholipid metabolism: 88, 8
- PHAs Metabolism: 82, 2
- Transport, Outer Membrane Porin: 80, 1
- Fatty Acid Metabolism: 59, 11
- Cell Envelope Biosynthesis: 49, 24
- Transport, extracellular: 47, 28
- Reactions with no subsystem: 45, 29
- Amino Acid Metabolism: 43, 24
- Inorganic Ion Transport and Metabolism: 43, 39
- Membrane Lipid Metabolism: 33, 5
- Arginine and proline metabolism: 30, 20
- Purine and Pyrimidine Biosynthesis: 28, 31
- Methionine Metabolism: 27, 15
- Glycolysis / Gluconeogenesis: 26, 27
- Transport, Outer Membrane: 24, 0
- Murein Recycling: 22, 9
- Valine, leucine, and isoleucine metabolism: 20, 15
- Tyrosine, Tryptophan, and Phenylalanine Metabolism: 20, 25
- Amino acids and related molecules: 18, 11
- Threonine and Lysine Metabolism: 16, 20
- Cofactor and Prosthetic Group Metabolism: 16, 16
- Nucleotide Metabolism: 15, 13
- Histidine metabolism: 14, 11
- Pentose phosphate pathway: 14, 14
- Cysteine Metabolism: 13, 13
- Butanoate metabolism: 13, 10
- Pyruvate metabolism: 12, 13
- Citric Acid Cycle: 12, 14
- ATP-driven transport: 12, 16
- Folate Metabolism: 12, 11
- Purine metabolism: 11, 8
- Glycine and Serine Metabolism: 11, 15
- Oxidative Phosphorylation: 11, 15
- Starch and sucrose metabolism: 11, 10
- Alternate Carbon and Nitrogen source, Amines and Polyamines Metabolism: 11, 2
- Xenobiotic tolerance: 10, 1
- Glycine, serine and threonine metabolism: 8, 6
- Polyprenyl Metabolism: 8, 3
- Metabolite Repair: 8, 2
- Alternate Carbon, Levulinate Metabolism: 7, 1
- Carbohydrates and related molecules: 7, 6
- Fatty acid activation: 7, 6
- Lipid Metabolism: 7, 3
- Glutamate metabolism: 7, 13
- Fructose and mannose metabolism: 6, 4
- Pentose and glucuronate interconversions: 6, 3
- Murein Biosynthesis: 6, 4
- Transport of unknown mechanism: 6, 0
- Nitrogen metabolism: 6, 4
- Secondary transporters: 6, 3
- Valine, leucine and isoleucine degradation: 6, 3
- Iron uptake and metabolism: 6, 2
- Transport, ABC system: 5, 11
- Thiamine metabolism: 5, 4
- Alanine and Aspartate Metabolism: 5, 11
- Aromatic Compound degradation: 5, 3
- Folate biosynthesis: 5, 3
- Aromatic Compounds Degradation, B Ketoadipate pathway: 4, 1
- Lysine metabolism: 4, 3
- Fatty Acid Degradation: 4, 7
- Redox Metabolism: 4, 5
- Methylglyoxal Metabolism: 4, 6
- Pyrimidine metabolism: 4, 3
- Glyoxylate and dicarboxylate metabolism: 4, 3
- Glyoxylate Metabolism: 4, 3
- Sterol Biosynthesis: 4, 1
- Fatty acid synthesis: 4, 1
- Xylan Metabolism: 4, 2
- Vitamins and Cofactor Biosynthesis: 4, 2
- Central Metabolism: 3, 3
- Amino acid metabolism: Valine, Leucine and Isoleucine biosynthesis: 3, 3
- Riboflavin metabolism: 3, 3
- Purine metabolism (De novo): 3, 4
- Sulfur metabolism: 3, 0
- Transport, solvent extrusion: 3, 2
- Energy Production and Conversion: 3, 1
- PEP-dependent transporter: 3, 2
- Galactose metabolism: 3, 2
- Lipids: 3, 2
- Inositol phosphate metabolism: 3, 2
- Anaplerotic Reactions: 3, 4
- Nucleotides and nucleic acids: 3, 2
- Cell Wall/Membrane/Envelope Metabolism: 3, 2
- Benzoate degradation: 2, 1
- Selenoamino acid metabolism: 2, 2
- Lysine biosynthesis: 2, 2
- Nucleotides: 2, 1
- Stickland Reaction: 2, 2
- Other Amino Acid Metabolism: 2, 3
- Alternate Carbon and Nitrogen source, D Amino acids Metabolism: 2, 0
- One carbon pool by folate: 2, 2
- NAD Metabolism: 2, 2
- Cholesterol metabolism: 2, 2
- Lysine degradation: 2, 0
- Glucan Metabolism: 2, 2
- Mannan Metabolism: 2, 0
- Terpenoid backbone biosynthesis: 2, 1
- Channel-type facilitator: 2, 1
- Biomass and maintenance functions: 2, 1
- TCA cycle: 2, 3
- Vitamin B6 metabolism: 2, 1
- Inorganic polyphosphates metabolism: 2, 1
- Pantothenate and CoA biosynthesis: 1, 0
- Aminosugars metabolism: 1, 1
- Alternate Carbon, Butanediol Metabolism: 1, 1
- Coenzymes and prosthetic groups: 1, 1
- Amino acid metabolism: Cysteine and Methionine metabolism: 1, 2
- IMP Biosynthesis: 1, 2
- Glycerolipid metabolism: 1, 3
- Phenylalanine, tyrosine and tryptophan biosynthesis: 1, 2
- Cofactor and Prosthetic Group Biosynthesis, Pantothenate and CoA Biosynthesis: 1, 1
- Alanine, aspartate and glutamate metabolism: 1, 1
- Cell Envelope Biosynthesis, Cellulose Metabolism: 1, 1
- Other function: 1, 1
- Carbon metabolism: 1, 0
- Heavy Metal Tolerance: 1, 1
- Membrane bioenergetics: 1, 1
- Pyrimidine catabolism: 1, 1
- Methionine Salvage: 1, 0
- Alternate Carbon, Ascorbate and Aldarate Metabolism: 1, 0
- Glutathione metabolism: 1, 1
- Hydrogen production: 1, 0
- Phenylacetyl-CoA pathway: 1, 1
- Sulfite metabolism: 1, 0
- Citrate cycle (TCA cycle): 1, 1
- Fatty acid elongation: 1, 1
- L-alpha-aminoadipic acid (L-AAA) biosynthesis: 1, 0
- Laminarine Metabolism: 1, 2
- Alternate Carbon: 1, 1
- Cofactor biosynthesis: Folate biosynthesis: 1, 1
- Nicotinate and nicotinamide metabolism: 1, 1
- Other: 1, 0
- NO3 transport: 1, 0
- Nitrite metabolism: 1, 1
- Ubiquinone and other terpenoid-quinone biosynthesis: 1, 0
- ORN transport: 1, 1
- Glycolysis: 1, 0
- Phenylalanine metabolism: 1, 0
- Aromatic Compounds Degradation, Phenylacetyl CoA Catabolom: 1, 0
- Pyruvate metabolism/TCA Reactions: 1, 1
- Calvin cycle/Pentose phosphate pathway: 1, 1
- Propanoate metabolism: 1, 2
- CoA Biosynthesis: 1, 1
- Translation: 1, 2
- Raffinose Metabolism: 1, 1
- Alternate Carbon source: 1, 1
- Carbohydrate Metabolism: 1, 1
- Oxidoreduction of electron transfer metabolites: 1, 1
- Phosphate and sulfur: 1, 0
- Thiamin Biosynthesis: 1, 1
- Tryptophan metabolism: 1, 4
- Aminosugar metabolism: 1, 1
- Peptidoglycan Metabolism: 1, 1

Biomass reaction Biomass reaction: 0.000223 10-Formyltetrahydrofolate + 0.513689 L-Alanine + 0.000223 S-Adenosyl-L-methionine + 0.295792 L-Arginine + 0.241055 L-Asparagine + 0.241055 L-Aspartate + 54.1248 ATP + 0.005205 Calcium + 0.005205 Chloride + 0.000576 Coenzyme A + 0.0001 Co2+ + 0.133508 CTP + 0.000709 Copper + 0.09158 L-Cysteine + 0.026166 DATP + 0.027017 DCTP + 0.027017 DGTP + 0.026166 DTTP + 0.000223 Flavin adenine dinucleotide oxidized + 0.006715 Fe2+ + 0.007808 Iron (Fe3+) + 0.26316 L-Glutamine + 0.26316 L-Glutamate + 0.612638 Glycine + 0.215096 GTP + 48.6015 H2O + 0.094738 L-Histidine + 0.290529 L-Isoleucine + 0.195193 Potassium + 0.450531 L-Leucine + 0.343161 L-Lysine + 0.153686 L-Methionine + 0.008675 Magnesium + 0.000223 5,10-Methylenetetrahydrofolate + 0.000691 Manganese + 0.0001 Menaquinol 8 + 0.001831 Nicotinamide adenine dinucleotide + 0.000447 Nicotinamide adenine dinucleotide phosphate + 0.185265 L-Phenylalanine + 0.221055 L-Proline + 0.000223 Pyridoxal 5'-phosphate + 0.000223 Riboflavin C17H20N4O6 + 0.215792 L-Serine + 0.004338 Sulfate + 0.000223 5,6,7,8-Tetrahydrofolate + 0.000223 Thiamine diphosphate + 0.253687 L-Threonine + 0.056843 L-Tryptophan + 0.137896 L-Tyrosine + 0.1 Undecaprenyl-diphospho-N-acetylmuramoyl-(N-acetylglucosamine)-L-ala-D-glu-meso-2,6-diaminopimeloyl-D-ala-D-ala + 0.144104 UTP + 0.423162 L-Valine + 0.000341 Zinc => 53.95 ADP + 53.95 H+ + 53.9457 Phosphate + 0.773903 Diphosphate